One subsystem of Path2Models BMID000000142287, a genome-scale metabolic model of Xanthomonas citri subsp. citri Aw12879: 12 reactions and 13 genes.
The model assigns no subsystems; reactions are grouped by the KEGG pathway of their KEGG reaction, so a group may be only a fragment of its pathway. Arrows are two-way because the pipeline did not curate directions.

1. Nicotinate-nucleotide:pyrophosphate phosphoribosyltransferase (carboxylating), EC 2.4.2.19
   2 H(+) + 5-phosphoribosyl diphosphate + quinolinate(2-) <=> diphosphate(3-) + CO(2) + nicotinate beta-D-ribonucleotide  (intracellular)
   Genes: XCAW_01496
   KEGG R03348

2. Deamino-NAD+ nucleotidohydrolase, EC 3.6.1.22, 3.6.1.9
   H2O + deamido-NAD(2-) <=> 2 H(+) + AMP + nicotinate beta-D-ribonucleotide  (intracellular)
   Genes: XCAW_00915
   KEGG R03004

3. Nicotinate D-ribonucleotide phosphohydrolase, EC 3.1.3.5
   nicotinate beta-D-ribonucleotide + H2O <=> beta-D-ribosylnicotinate + phosphate  (intracellular)
   Genes: XCAW_02345 or XCAW_02729
   KEGG R03346

4. ATP:nicotinamide-nucleotide adenylyltransferase, EC 2.7.7.1, 2.7.7.18
   H(+) + nicotinate beta-D-ribonucleotide + ATP <=> diphosphate(3-) + deamido-NAD(2-)  (intracellular)
   Genes: XCAW_01396 or XCAW_03908
   KEGG R03005

5. Deamido-NAD+:L-glutamine amido-ligase (AMP-forming), EC 6.3.1.5, 6.3.5.1
   H2O + ATP + deamido-NAD(2-) + L-glutamine zwitterion <=> H(+) + diphosphate(3-) + AMP + NAD(+) + L-glutamate  (intracellular)
   Genes: XCAW_03510
   KEGG R00257

6. NAD+ phosphohydrolase, EC 3.6.1.22, 3.6.1.9, 6.5.1.2
   H2O + NAD(+) <=> 2 H(+) + AMP + beta-nicotinamide D-ribonucleotide  (intracellular)
   Genes: XCAW_00915
   KEGG R00103

7. ATP:nicotinamide-nucleotide adenylyltransferase, EC 2.7.7.1, 2.7.7.18
   H(+) + ATP + beta-nicotinamide D-ribonucleotide <=> diphosphate(3-) + NAD(+)  (intracellular)
   Genes: XCAW_01396 or XCAW_03908
   KEGG R00137

8. ATP:NAD+ 2'-phosphotransferase, EC 2.7.1.23
   H(+) + NADP(+) + ADP <=> ATP + NAD(+)  (intracellular)
   Genes: XCAW_02730 or XCAW_03658 or XCAW_03659 or XCAW_03663
   KEGG R00104

9. NADPH:NAD+ oxidoreductase, EC 1.6.1.1, 1.6.1.2
   NADPH + NAD(+) <=> NADH(2-) + NADP(+)  (intracellular)
   Genes: XCAW_03658 or XCAW_03659 or XCAW_03663 or XCAW_02730
   KEGG R00112

10. deamido-NAD+:ammonia ligase (AMP-forming), EC 6.3.1.5, 6.3.5.1
   H(+) + diphosphate(3-) + AMP + NAD(+) <=> NH4(+) + ATP + deamido-NAD(2-)  (intracellular)
   Genes: XCAW_03510
   KEGG R00189

11. Nicotinate D-ribonucleotide:diphosphate phosphoribosyltransferase, EC 2.4.2.11
   H(+) + nicotinate + 5-phosphoribosyl diphosphate <=> diphosphate(3-) + nicotinate beta-D-ribonucleotide  (intracellular)
   Genes: XCAW_03907 or XCAW_04219
   KEGG R01724

12. Nicotinamide ribonucleotide phosphohydrolase, EC 3.1.3.5
   H2O + beta-nicotinamide D-ribonucleotide <=> beta-nicotinamide D-riboside + phosphate  (intracellular)
   Genes: XCAW_02345 or XCAW_02729
   KEGG R02323

Genes: XCAW_00915, XCAW_01496, XCAW_02345, XCAW_02729, XCAW_01396, XCAW_03908, XCAW_03510, XCAW_03907, XCAW_04219, XCAW_02730, XCAW_03658, XCAW_03659, XCAW_03663

Subsystem: Nicotinate and nicotinamide metabolism